Cardiolipin Biosynthesis CL(12:0/19:0/a-21:0/25:0) (SMP0618222)

Organism: Rattus norvegicus
Category: Metabolite Pathway / Metabolic
Propagated by homology from SMP0191417

Summary:
Cardiolipin (CL) is an important component of the inner mitochondrial membrane where it constitutes about 20% of the total lipid composition. It is essential for the optimal function of numerous enzymes that are involved in mitochondrial energy metabolism (Wikipedia). Cardiolipin biosynthesis occurs mainly in the mitochondria, but there also exists an alternative synthesis route for CDP-diacylglycerol that takes place in the endoplasmic reticulum. This second route may supplement this pathway. All membrane-localized enzymes are coloured dark green in the image. First, dihydroxyacetone phosphate (or glycerone phosphate) from glycolysis is used by the cytosolic enzyme glycerol-3-phosphate dehydrogenase [NAD(+)] to synthesize sn-glycerol 3-phosphate. Second, the mitochondrial outer membrane enzyme glycerol-3-phosphate acyltransferase esterifies an acyl-group to the sn-1 position of sn-glycerol 3-phosphate to form 1-acyl-sn-glycerol 3-phosphate (lysophosphatidic acid or LPA). Third, the enzyme 1-acyl-sn-glycerol-3-phosphate acyltransferase converts LPA into phosphatidic acid (PA or 1,2-diacyl-sn-glycerol 3-phosphate) by esterifying an acyl-group to the sn-2 position of the glycerol backbone. PA is then transferred to the inner mitochondrial membrane to continue cardiolipin synthesis. Fourth, magnesium-dependent phosphatidate cytidylyltransferase catalyzes the conversion of PA into CDP-diacylglycerol. Fifth, CDP-diacylglycerol--glycerol-3-phosphate 3-phosphatidyltransferase synthesizes phosphatidylglycerophosphate (PGP). Sixth, phosphatidylglycerophosphatase and protein-tyrosine phosphatase dephosphorylates PGP to form phosphatidylglycerol (PG). Last, cardiolipin synthase catalyzes the synthesis of cardiolipin by transferring a phosphatidyl group from a second CDP-diacylglycerol to PG. It requires a divalent metal cation cofactor.

References:
PMID 15057822, PMID 22673903, PMID 15489334, PMID 15632090